# Homologous recombination - Achromobacter sp. HNDS-1
KEGG pathway achh03440
Organism: Achromobacter sp. HNDS-1 (Prokaryotes > Bacteria > Betaproteobacteria > Achromobacter)
Derived from the reference map by orthology, which does not show that the pathway is active here.
Only part of this genome's gene assignments is listed here.
Class: Genetic Information Processing > Replication and repair

[Genes]
* pnp (ABFG95_20540): polyribonucleotide nucleotidyltransferase [K00962; EC 2.7.7.8]
* ruvC (ABFG95_19895): crossover junction endodeoxyribonuclease RuvC [K01159; EC 3.1.21.10]
* dnaG (ABFG95_24150): DNA primase [K02316; EC 2.7.7.101]
* polA (ABFG95_22560): DNA polymerase I [K02335; EC 2.7.7.7]
* dnaE (ABFG95_23630): DNA polymerase III subunit alpha [K02337; EC 2.7.7.7]
* dnaN (ABFG95_14865): DNA polymerase III subunit beta [K02338; EC 2.7.7.7]
* holA (ABFG95_07515): DNA polymerase III subunit delta [K02340; EC 2.7.7.7]
* holB (ABFG95_26880): DNA polymerase III subunit delta' [K02341; EC 2.7.7.7]
* dnaX (ABFG95_08480): DNA polymerase III subunit gamma/tau [K02343; EC 2.7.7.7]
* priB (ABFG95_22685): primosomal replication protein N [K02686]
* ssb (ABFG95_08010): single-strand DNA-binding protein [K03111]
* ssb (ABFG95_14225): single-strand DNA-binding protein [K03111]
* ruvB (ABFG95_19875): holliday junction DNA helicase RuvB [K03551; EC 5.6.2.4]
* recA (ABFG95_22835): recombination protein RecA [K03553]
* recX (ABFG95_22840): regulatory protein [K03565]
* recO (ABFG95_21450): DNA repair protein RecO (recombination protein O) [K03584]
* recN (ABFG95_20180): DNA repair protein RecN (Recombination protein N) [K03631]
* recQ (ABFG95_19855): ATP-dependent DNA helicase RecQ [K03654; EC 5.6.2.4]
* recJ (ABFG95_02870): single-stranded-DNA-specific exonuclease [K07462; EC 3.1.-.-]
